Fatty Acid Metabolism in an organism or community that the file does not name
Subsystem of NP_bin_53_pep (JianfengLiu1/Biohydrogen_GEMs_iMeta), a genome-scale metabolic model of an organism or community that the file does not name. It holds 3 reactions.
The model file names no subsystems; reactions are grouped by the subsystem or pathway that their identifiers have in BiGG, VMH, KEGG or MetaCyc, so a group may be only a fragment of its pathway.

- ATP + 7 CoA + 6 FAD + 6 H2O + 6 NAD+ + Tetradecanoate (n-C14:0) => 7 Acetyl-CoA + AMP + 6 FADH2 + 6 H+ + 6 NADH + Diphosphate in the cytosol. Fatty acid oxidation (tetradecanoate), no gene assigned. MetaNetX MNXR99245.
- ATP + 9 CoA + 7 FAD + 8 H2O + 8 NAD+ + Octadecenoate (n-C18:1) => 9 Acetyl-CoA + AMP + 7 FADH2 + 8 H+ + 8 NADH + Diphosphate in the cytosol. FAO10, no gene assigned. MetaNetX MNXR99246.
- ATP + 8 CoA + 6 FAD + 7 H2O + Hexadecenoate (n-C16:1) + 7 NAD+ => 8 Acetyl-CoA + AMP + 6 FADH2 + 7 H+ + 7 NADH + Diphosphate in the cytosol. FAO11, no gene assigned. MetaNetX MNXR99247.